filtered-Reactions.tbl (DriesClose/Validation-PaRMMoSaHN): preQ0 biosynthesis
Organism: an organism or community that the file does not name
5 reactions and 1 gene.

reaction | equation | compartment | EC | gene rule | PMID
rxn00299_c0: GTP 7,8-8,9-dihydrolase | H2O + GTP => 2 H+ + Formate + 7,8-Dihydroneopterin 3'-triphosphate | cytosol | 3.5.4.16 | KDHFCO_07010 | -
rxn03419_c0: formamidopyrimidine nucleoside triphosphate amidohydrolase | H2O + Formamidopyrimidine nucleoside triphosphate <=> H+ + Formate + 2,5-Diaminopyrimidine nucleoside triphosphate | cytosol | 3.5.4.16 | KDHFCO_07010 | -
rxn03421_c0: 2,5-Diaminopyrimidine nucleoside triphosphate mutase | 2,5-Diaminopyrimidine nucleoside triphosphate <=> 2,5-Diamino-6-(5'-triphosphoryl-3',4'-trihydroxy-2'-oxopentyl)- amino-4-oxopyrimidine | cytosol | 3.5.4.16 | KDHFCO_07010 | -
rxn03174_c0: 2-Amino-4-hydroxy-6-(erythro-1,2,3-trihydroxypropyl) dihydropteridine triphosphate hydrolase | 2,5-Diamino-6-(5'-triphosphoryl-3',4'-trihydroxy-2'-oxopentyl)- amino-4-oxopyrimidine => H2O + 7,8-Dihydroneopterin 3'-triphosphate | cytosol | 3.5.4.16 | KDHFCO_07010 | -
rxn00302_c0: GTP 8,9-hydrolase | H2O + GTP => H+ + Formamidopyrimidine nucleoside triphosphate | cytosol | 3.5.4.16 | KDHFCO_07010 | -